SynechocystisPCC6803 (AuReMe/aureme_docker): Ubiquinone and other terpenoid-quinone biosynthesis
Organism: Synechocystis sp. PCC 6803
20 reactions and 17 genes.
The model file names no subsystems; reactions are grouped by the subsystem or pathway that their identifiers have in BiGG, VMH, KEGG or MetaCyc, so a group may be only a fragment of its pathway.

reaction | equation | compartment | EC | gene rule | PMID
R00734: R3 | 2-Oxoglutarate_cyt + L-Tyrosine_cyt <=> L-Glutamate_cyt + 3-(4-Hydroxyphenyl)pyruvate_cyt | cytosol | - | sll0402 | -
R02521: R613 | Oxygen_cyt + 3-(4-Hydroxyphenyl)pyruvate_cyt => CO2_cyt + Homogentisate_cyt | cytosol | - | slr0090 | -
R07500: R593 | Phytyl diphosphate_cyt + Homogentisate_cyt => 2-Methyl-6-phytylquinol_cyt + Diphosphate_cyt + CO2_cyt | cytosol | - | slr1736 | -
R07503: R594 | 2-Methyl-6-phytylquinol_cyt <=> delta-Tocopherol_cyt | cytosol | - | slr1737 | -
R07504: R597 | S-Adenosyl-L-methionine_cyt + delta-Tocopherol_cyt => S-Adenosyl-L-homocysteine_cyt + beta-Tocopherol_cyt | cytosol | - | slr0089 | -
R07501: R602 | 2-Methyl-6-phytylquinol_cyt + S-Adenosyl-L-methionine_cyt => S-Adenosyl-L-homocysteine_cyt + 2,3-Dimethyl-5-phytylquinol_cyt | cytosol | - | sll0418 | -
R07502: R595 | 2,3-Dimethyl-5-phytylquinol_cyt <=> gamma-Tocopherol_cyt | cytosol | - | slr1737 | -
R07236: R596 | gamma-Tocopherol_cyt + S-Adenosyl-L-methionine_cyt => alpha-Tocopherol_cyt + S-Adenosyl-L-homocysteine_cyt | cytosol | - | slr0089 | -
R01302: R598 | Chorismate_cyt => 4-Hydroxybenzoate_cyt + Pyruvate_cyt | cytosol | - | sll1797 | -
R07273: R599 | 4-Hydroxybenzoate_cyt + all-trans-Nonaprenyl diphosphate_cyt => Diphosphate_cyt + 3-Nonaprenyl-4-hydroxybenzoate_cyt | cytosol | - | slr0926 | -
R08783: R601 | 2-Methyl-6-solanyl-1,4-benzoquinol_cyt + S-Adenosyl-L-methionine_cyt => 2 H+_cyt + S-Adenosyl-L-homocysteine_cyt + Plastoquinone-9_cyt | cytosol | - | sll0418 | -
R01717: R604 | Chorismate_cyt <=> Isochorismate_cyt | cytosol | - | (sll0603) or (slr0817) | -
R08165: R605 | 2-Oxoglutarate_cyt + Isochorismate_cyt => CO2_cyt + 2-Succinyl-5-enolpyruvyl-6-hydroxy-3-cyclohexene-1-carboxylate_cyt | cytosol | - | sll0603 | -
R08166: R606 | 2-Succinyl-5-enolpyruvyl-6-hydroxy-3-cyclohexene-1-carboxylate_cyt => (1R,6R)-6-Hydroxy-2-succinylcyclohexa-2,4-diene-1-carboxylate_cyt + Pyruvate_cyt | cytosol | - | slr1916 | -
R04031: R607 | (1R,6R)-6-Hydroxy-2-succinylcyclohexa-2,4-diene-1-carboxylate_cyt => H2O_cyt + 2-Succinylbenzoate_cyt | cytosol | - | sll0409 | -
R07262: R610 | 1,4-Dihydroxy-2-naphthoyl-CoA_cyt + H2O_cyt => CoA_cyt + 1,4-Dihydroxy-2-naphthoate_cyt | cytosol | - | slr0204 | -
R04030: R608 | 2-Succinylbenzoate_cyt + CoA_cyt + ATP_cyt => Diphosphate_cyt + AMP_cyt + 2-Succinylbenzoyl-CoA_cyt | cytosol | - | slr0492 | -
R07263: R609 | 2-Succinylbenzoyl-CoA_cyt => 1,4-Dihydroxy-2-naphthoyl-CoA_cyt + H2O_cyt | cytosol | - | sll1127 | -
R06858: R611 | Phytyl diphosphate_cyt + 1,4-Dihydroxy-2-naphthoate_cyt => 2 H+_cyt + Diphosphate_cyt + CO2_cyt + 2-Phytyl-1,4-naphthoquinone_cyt | cytosol | - | slr1518 | -
R06859: R612 | S-Adenosyl-L-methionine_cyt + 2-Phytyl-1,4-naphthoquinone_cyt => S-Adenosyl-L-homocysteine_cyt + Phylloquinone_cyt | cytosol | - | sll1653 | -

Genes: sll0402, slr1736, slr1737, slr0089, sll1797, slr0926, sll0418, sll0603, slr0817, slr1916, sll0409, slr0492, sll1127, slr0204, slr1518, sll1653, slr0090